# Cardiolipin Biosynthesis CL(i-13:0/a-17:0/i-15:0/i-14:0) (SMP0056080, PW056998)

Organism: Homo sapiens
Category: Disease

## Description
Cardiolipin (CL) is an important component of the inner mitochondrial membrane where it constitutes about 20% of the total lipid composition. It is essential for the optimal function of numerous enzymes that are involved in mitochondrial energy metabolism. (Wikipedia) Cardiolipin biosynthesis occurs mainly in the mitochondria, but there also exists an alternative synthesis route for CDP-diacylglycerol that takes place in the endoplasmic reticulum. This second route may supplement this pathway. All membrane-localized enzymes are coloured dark green in the image. First, dihydroxyacetone phosphate (or glycerone phosphate) from glycolysis is used by the cytosolic enzyme glycerol-3-phosphate dehydrogenase [NAD(+)] to synthesize sn-glycerol 3-phosphate. Second, the mitochondrial outer membrane enzyme glycerol-3-phosphate acyltransferase esterifies an acyl-group to the sn-1 position of sn-glycerol 3-phosphate to form 1-acyl-sn-glycerol 3-phosphate (lysophosphatidic acid or LPA). Third, the enzyme 1-acyl-sn-glycerol-3-phosphate acyltransferase converts LPA into phosphatidic acid (PA or 1,2-diacyl-sn-glycerol 3-phosphate) by esterifying an acyl-group to the sn-2 position of the glycerol backbone. PA is then transferred to the inner mitochondrial membrane to continue cardiolipin synthesis. Fourth, magnesium-dependent phosphatidate cytidylyltransferase catalyzes the conversion of PA into CDP-diacylglycerol. Fifth, CDP-diacylglycerol--glycerol-3-phosphate 3-phosphatidyltransferase synthesizes phosphatidylglycerophosphate (PGP). Sixth, phosphatidylglycerophosphatase and protein-tyrosine phosphatase dephosphorylates PGP to form phosphatidylglycerol (PG). Last, cardiolipin synthase catalyzes the synthesis of cardiolipin by transferring a phosphatidyl group from a second CDP-diacylglycerol to PG. It requires a divalent metal cation cofactor. Newly synthesized cardiolipins undergo remodeling, a process carried out by the enzyme tafazzin. A mutated tafazzin gene disrupts this post-synthetic remodeling and causes Barth syndrome (BTHS), an X-linked human disease (PMID: 16973164). BTHS patients seem to lack acyl specificity and consequently, many potential cardiolipin species can exist (PMID: 16226238).

## Proteins
Phosphatidate cytidylyltransferase 2 (CDS2, O95674); Cardiolipin synthase (CRLS1, Q9UJA2); CDP-diacylglycerol--glycerol-3-phosphate 3-phosphatidyltransferase, mitochondrial (PGS1, Q32NB8); Glycerol-3-phosphate acyltransferase 1, mitochondrial (GPAM, Q9HCL2); Glycerol-3-phosphate dehydrogenase [NAD(+)], cytoplasmic (GPD1, P21695); Phosphatidylglycerophosphatase and protein-tyrosine phosphatase 1 (PTPMT1, Q8WUK0); 1-acyl-sn-glycerol-3-phosphate acyltransferase epsilon (AGPAT5, Q9NUQ2)

## Metabolites
Anteisoheptadecanoyl-CoA; CDP-DG(i-13:0/a-17:0); CDP-DG(i-15:0/i-14:0); CL(i-13:0/a-17:0/i-15:0/i-14:0); Coenzyme A; Cytidine monophosphate; Cytidine triphosphate; Dihydroxyacetone phosphate; Glycerol 3-phosphate; Hydrogen Ion; Isotridecanoyl-CoA; LPA(i-13:0/0:0); NAD; NADH; PA(i-13:0/a-17:0); PG(i-13:0/a-17:0); PGP(i-13:0/a-17:0); Phosphate; Pyrophosphate; Water

## Reactions
1. NADH + Dihydroxyacetone phosphate + Hydrogen Ion => NAD + Glycerol 3-phosphate; catalyst: Glycerol-3-phosphate dehydrogenase [NAD(+)], cytoplasmic (GPD1)
2. Isotridecanoyl-CoA + Glycerol 3-phosphate => Coenzyme A + LPA(i-13:0/0:0); catalyst: Glycerol-3-phosphate acyltransferase 1, mitochondrial (GPAM)
3. Anteisoheptadecanoyl-CoA + LPA(i-13:0/0:0) => Coenzyme A + PA(i-13:0/a-17:0); catalyst: 1-acyl-sn-glycerol-3-phosphate acyltransferase epsilon (AGPAT5)
4. Cytidine triphosphate + PA(i-13:0/a-17:0) => CDP-DG(i-13:0/a-17:0) + Pyrophosphate; catalyst: Phosphatidate cytidylyltransferase 2 (CDS2); EC 2.7.7.41
5. CDP-DG(i-13:0/a-17:0) + Glycerol 3-phosphate => Cytidine monophosphate + PGP(i-13:0/a-17:0); catalyst: CDP-diacylglycerol--glycerol-3-phosphate 3-phosphatidyltransferase, mitochondrial (PGS1); EC 2.7.8.5
6. Water + PGP(i-13:0/a-17:0) => PG(i-13:0/a-17:0) + Phosphate; catalyst: Phosphatidylglycerophosphatase and protein-tyrosine phosphatase 1 (PTPMT1)
7. CDP-DG(i-15:0/i-14:0) + PG(i-13:0/a-17:0) => Cytidine monophosphate + CL(i-13:0/a-17:0/i-15:0/i-14:0); catalyst: Cardiolipin synthase (CRLS1)

## Linked pathways
Glycolysis via Dihydroxyacetone phosphate

## References
PMID 16678169, PMID 21173190, PMID 22409430, PMID 18238778, PMID 16460752, PMID 24549054, PMID 7772607, PMID 14702039, PMID 17974005